Fructose and mannose metabolism in an organism or community that the file does not name
Subsystem of Model Exported from COBRA Toolbox (emilpaulitz/PCM), a genome-scale metabolic model of an organism or community that the file does not name. It holds 12 reactions and 51 genes.

reaction | equation | compartment | EC | gene rule | PMID
D-glyceraldehyde-3-phosphate aldose-ketose-isomerase | Glyceraldehyde 3-phosphate ⇌ Dihydroxyacetone phosphate | chloroplast | 5.3.1.1 | LOC107760622 or LOC107769721 or LOC107806500 or lcl_NW_015885035.1_prot_XP_016439038.1_34636 or lcl_NW_015942802.1_prot_XP_016486151.1_77016 | -
D-fructose 1-phosphate D-glyceraldehyde-3-phosphate-lyase | D-Fructose 1-phosphate ⇌ 2 H+, proton + Dihydroxyacetone phosphate + D-Glyceraldehyde | chloroplast | 4.1.2.13 | LOC107759369 or LOC107771489 or LOC107791431 or LOC107797422 or LOC107807065 or LOC107823486 or LOC107824494 or LOC107829473 or lcl_NW_015800256.1_prot_XP_016468980.1_6120 or lcl_NW_015834458.1_prot_XP_016505617.1_18939 or lcl_NW_015837797.1_prot_XP_016506759.1_19955 or lcl_NW_015853993.1_prot_XP_016512409.1_25056 or lcl_NW_015866573.1_prot_XP_016432784.1_28995 or lcl_NW_015891546.1_prot_XP_016446340.1_41214 or lcl_NW_015910891.1_prot_XP_016460945.1_54317 or lcl_NW_015928153.1_prot_XP_016475807.1_67704 or lcl_NW_015943878.1_prot_XP_016486839.1_77636 | -
ATP:D-fructose-6-phosphate 1-phosphotransferase | Adenosine 5-triphosphate + H+, proton + D-Fructose 6-phosphate → Adenosine 5-diphosphate + Fructose 1,6-bisphosphate | chloroplast | 2.7.1.11 | LOC107776410 or LOC107800470 or LOC107810931 or lcl_NW_015932684.1_prot_XP_016479126.1_70704 | -
ATP:D-fructose 6-phosphotransferase | Adenosine 5-triphosphate + H+, proton + D-Fructose → Adenosine 5-diphosphate + D-Fructose 6-phosphate | chloroplast | 2.7.1.1, 2.7.1.4 | LOC107778295 or LOC107790581 or LOC107816110 or LOC107827722 | -
ATP:D-fructose-6-phosphate 2-phosphotransferase | Adenosine 5-triphosphate + H+, proton + D-Fructose 6-phosphate → Adenosine 5-diphosphate + beta-D-Fructose 2,6-bisphosphate | chloroplast | 2.7.1.105 | Potri.014G145900 or Potri.005G037900 or Potri.001G279100 or Potri.009G073800 | -
GDP-L-fucose:NADP+ 4-oxidoreductase (3,5-epimerizing) | Nicotinamide adenine dinucleotide phosphate - reduced + H+, proton + GDP-4-dehydro-6-deoxy-D-mannose → Nicotinamide adenine dinucleotide phosphate + GDP-L-fucose | chloroplast | 1.1.1.271 | lcl_NW_015812150.1_prot_XP_016497019.1_11185 or lcl_NW_015876401.1_prot_XP_016436085.1_31981 or lcl_NW_015876401.1_prot_XP_016436086.1_31983 or lcl_NW_015876401.1_prot_XP_016436087.1_31982 | -
ATP:L-fucose 1-phosphotransferase | Adenosine 5-triphosphate + H+, proton + L-Fucose → Adenosine 5-diphosphate + L-Fucose 1-phosphate | chloroplast | 2.7.1.52 | Potri.002G174800 or Potri.014G101400 | -
GDP:D-mannose-1-phosphate guanylyltransferase | Guanosine diphosphate + H+, proton + D-Mannose 1-phosphate → Orthophosphate + GDP-mannose | chloroplast | 2.7.7.22 | Potri.008G060100 or Potri.010G198800 or Potri.008G006700 or Potri.006G090300 or Potri.001G355600 or Potri.011G087200 or Potri.017G126100 | -
GDP-alpha-D-mannose 4,6-hydro-lyase (GDP-4-dehydro-alpha-D-rhamnose-forming); | GDP-mannose → H2O, water + GDP-4-dehydro-6-deoxy-D-mannose | chloroplast | 4.2.1.47 | Potri.005G116200 or Potri.007G013900 | -
D-mannose-6-phosphate aldose-ketose-isomerase | 2 H+, proton + D-Mannose 6-phosphate → D-Fructose 6-phosphate | chloroplast | 5.3.1.8 | Potri.004G099100 or Potri.017G115500 | -
ATP:D-mannose 6-phosphotransferase | Adenosine 5-triphosphate + D-Mannose → Adenosine 5-diphosphate + H+, proton + D-Mannose 6-phosphate | chloroplast | 2.7.1.1 | LOC107790581 or LOC107816110 | -
D-glucitol:NADP+ 1-oxidoreductase | Nicotinamide adenine dinucleotide phosphate + D-Sorbitol → Nicotinamide adenine dinucleotide phosphate - reduced + H+, proton + alpha-D-Glucose | chloroplast | 1.1.1.21 | unknown gene | -

Genes: LOC107776410, LOC107800470, LOC107810931, lcl_NW_015932684.1_prot_XP_016479126.1_70704, LOC107760622, LOC107769721, LOC107806500, lcl_NW_015885035.1_prot_XP_016439038.1_34636, lcl_NW_015942802.1_prot_XP_016486151.1_77016, LOC107759369, LOC107771489, LOC107791431, LOC107797422, LOC107807065, LOC107823486, LOC107824494, LOC107829473, lcl_NW_015800256.1_prot_XP_016468980.1_6120, lcl_NW_015834458.1_prot_XP_016505617.1_18939, lcl_NW_015837797.1_prot_XP_016506759.1_19955, lcl_NW_015853993.1_prot_XP_016512409.1_25056, lcl_NW_015866573.1_prot_XP_016432784.1_28995, lcl_NW_015891546.1_prot_XP_016446340.1_41214, lcl_NW_015910891.1_prot_XP_016460945.1_54317, lcl_NW_015928153.1_prot_XP_016475807.1_67704, lcl_NW_015943878.1_prot_XP_016486839.1_77636, LOC107778295, LOC107790581, LOC107816110, LOC107827722, lcl_NW_015812150.1_prot_XP_016497019.1_11185, lcl_NW_015876401.1_prot_XP_016436085.1_31981, lcl_NW_015876401.1_prot_XP_016436086.1_31983, lcl_NW_015876401.1_prot_XP_016436087.1_31982, Potri.002G174800, Potri.014G101400, Potri.005G116200, Potri.007G013900, Potri.008G060100, Potri.010G198800, Potri.008G006700, Potri.006G090300, Potri.001G355600, Potri.011G087200, Potri.017G126100, Potri.014G145900, Potri.005G037900, Potri.001G279100, Potri.009G073800, Potri.004G099100, Potri.017G115500